Alanine, aspartate and glutamate metabolism in Halomonas campaniensis
Subsystem of KBase model GCF_000696485.1, a genome-scale metabolic model of Halomonas campaniensis. It holds 17 reactions and 34 genes.
The model file names no subsystems; reactions are grouped by the subsystem or pathway that their identifiers have in BiGG, VMH, KEGG or MetaCyc, so a group may be only a fragment of its pathway.

reaction | equation | compartment | EC | gene rule | PMID
rxn00262_c0: L-Aspartic acid:oxygen oxidoreductase (deaminating) | H2O + O2 + L-Aspartate → NH3 + H2O2 + Oxaloacetate | cytosol | 1.4.3.16, 1.4.3.2 | FF32_RS11820 | -
rxn00260_c0: L-Aspartate:2-oxoglutarate aminotransferase | 2-Oxoglutarate + L-Aspartate ⇌ L-Glutamate + Oxaloacetate | cytosol | 2.6.1.1 | FF32_RS11220 and FF32_RS03645 and FF32_RS02675 and FF32_RS07990 and FF32_RS03560 and FF32_RS13680 and FF32_RS03530 and FF32_RS04210 and FF32_RS10020 and FF32_RS07845 | -
rxn00555_c0: L-glutamine:D-fructose-6-phosphate isomerase (deaminating) | L-Glutamine + D-fructose-6-phosphate ⇌ L-Glutamate + D-Glucosamine phosphate | cytosol | 2.6.1.16 | FF32_RS17900 | -
rxn00503_c0: (S)-1-pyrroline-5-carboxylate:NAD+ oxidoreductase | 2 H2O + NAD + 1-Pyrroline-5-carboxylate ⇌ NADH + L-Glutamate + H+ | cytosol | 1.5.1.12 | FF32_RS12275 and FF32_RS12270 | -
rxn00182_c0: L-Glutamate:NAD+ oxidoreductase (deaminating) | H2O + NAD + L-Glutamate ⇌ NADH + NH3 + 2-Oxoglutarate + H+ | cytosol | 1.4.1.2, 1.4.1.3, 1.4.1.4 | FF32_RS08430 and FF32_RS11180 | -
rxn01204_c0: 4-Aminobutanoate:2-oxoglutarate aminotransferase | 2-Oxoglutarate + GABA ⇌ L-Glutamate + 4-Oxobutanoate | cytosol | 2.6.1.19 | FF32_RS17725 and FF32_RS09325 and FF32_RS01745 and FF32_RS03635 | -
rxn00187_c0: L-Glutamate:ammonia ligase (ADP-forming) | ATP + NH3 + L-Glutamate → ADP + Phosphate + L-Glutamine + H+ | cytosol | 6.3.1.2 | FF32_RS07275 | -
rxn00189_c0: L-Glutamine amidohydrolase | H2O + L-Glutamine → NH3 + L-Glutamate | cytosol | 3.5.1.2, 3.5.1.38, 6.3.5.4 | FF32_RS13125 or FF32_RS02980 | -
rxn00184_c0: L-Glutamate:NADP+ oxidoreductase (deaminating) | H2O + NADP + L-Glutamate ⇌ NADPH + NH3 + 2-Oxoglutarate + H+ | cytosol | 1.4.1.3, 1.4.1.4 | FF32_RS17825 | -
rxn00085_c0: L-Glutamate:NADP+ oxidoreductase (transaminating) | NADP + 2 L-Glutamate ⇌ NADPH + 2-Oxoglutarate + L-Glutamine + H+ | cytosol | 1.4.1.13 | FF32_RS13070 and FF32_RS09410 and FF32_RS09405 | -
rxn00194_c0: L-glutamate 1-carboxy-lyase (4-aminobutanoate-forming) | L-Glutamate + H+ → CO2 + GABA | cytosol | 4.1.1.15 | FF32_RS02530 | -
rxn00509_c0: Succinate-semialdehyde:NADP+ oxidoreductase | H2O + NADP + 4-Oxobutanoate → NADPH + Succinate + 2 H+ | cytosol | 1.2.1.16, 1.2.1.79 | FF32_RS01750 and FF32_RS15770 | -
rxn00508_c0: Succinate-semialdehyde:NAD+ oxidoreductase | H2O + NAD + 4-Oxobutanoate → NADH + Succinate + 2 H+ | cytosol | 1.2.1.16, 1.2.1.24 | FF32_RS01085 | -
rxn00278_c0: L-Alanine:NAD+ oxidoreductase (deaminating) | H2O + NAD + L-Alanine ⇌ NADH + NH3 + Pyruvate + H+ | cytosol | 1.4.1.1 | FF32_RS08525 | -
rxn01434_c0: L-Citrulline:L-aspartate ligase (AMP-forming) | ATP + L-Aspartate + Citrulline ⇌ PPi + AMP + 2 H+ + L-Argininosuccinate | cytosol | 6.3.4.5 | FF32_RS15710 | -
rxn00802_c0: 2-(Nomega-L-arginino)succinate arginine-lyase (fumarate-forming) | L-Argininosuccinate ⇌ L-Arginine + Fumarate | cytosol | 4.3.2.1 | FF32_RS05465 | -
rxn00340_c0: L-Aspartate:ammonia ligase (AMP-forming) | ATP + NH3 + L-Aspartate → PPi + AMP + 2 H+ + L-Asparagine | cytosol | 6.3.1.1, 6.3.5.4 | - | -

Genes: FF32_RS01750, FF32_RS15770, FF32_RS11820, FF32_RS05465, FF32_RS17900, FF32_RS12275, FF32_RS12270, FF32_RS08430, FF32_RS11180, FF32_RS17725, FF32_RS09325, FF32_RS01745, FF32_RS03635, FF32_RS01085, FF32_RS07275, FF32_RS13125, FF32_RS02980, FF32_RS17825, FF32_RS08525, FF32_RS11220, FF32_RS03645, FF32_RS02675, FF32_RS07990, FF32_RS03560, FF32_RS13680, FF32_RS03530, FF32_RS04210, FF32_RS10020, FF32_RS07845, FF32_RS02530, FF32_RS15710, FF32_RS13070, FF32_RS09410, FF32_RS09405